One subsystem of Gut microbiome atlas model msp_0207, a genome-scale metabolic model of [Roseburia] sp. CAG:380 (metagenomic species pangenome msp_0207): 11 reactions.
The model file names no subsystems; reactions are grouped by the subsystem or pathway that their identifiers have in BiGG, VMH, KEGG or MetaCyc, so a group may be only a fragment of its pathway.

1. (S)-Lactate:ferricytochrome-c 2-oxidoreductase, EC 1.1.2.3
   2 Cytochrome c3+ + L-Lactate -> Pyruvate + 2 H+ + 2 Cytochrome c2+  (cytosol)

2. Acetyl-CoA:formate C-acetyltransferase, EC 2.3.1.54
   CoA + Pyruvate -> Acetyl-CoA + Formate  (cytosol)

3. (S)-Malate:NADP+ oxidoreductase(oxaloacetate-decarboxylating), EC 1.1.1.38, 1.1.1.39, 1.1.1.40, 4.1.1.3
   NAD + L-Malate <-> NADH + CO2 + Pyruvate  (cytosol)

4. (S)-Malate:NADP+ oxidoreductase(oxaloacetate-decarboxylating), EC 1.1.1.38, 1.1.1.39, 1.1.1.40, 4.1.1.3
   NADP + L-Malate <-> NADPH + CO2 + Pyruvate  (cytosol)

5. (R)-Lactate:NAD+ oxidoreductase, EC 1.1.1.28
   NADH + Pyruvate + H+ -> NAD + D-Lactate  (cytosol)

6. ATP:pyruvate,orthophosphate phosphotransferase, EC 2.7.9.1
   PPi + AMP + Phosphoenolpyruvate -> ATP + Phosphate + Pyruvate + H+  (cytosol)

7. Oxaloacetate carboxy-lyase, EC 4.1.1.3
   Oxaloacetate + H+ -> CO2 + Pyruvate  (cytosol)

8. Acetyl phosphate phosphohydrolase, EC 3.6.1.7
   H2O + Acetylphosphate -> Phosphate + Acetate + 2 H+  (cytosol)

9. S-(2-Hydroxyacyl)glutathione hydrolase, EC 3.1.2.6
   H2O + (R)-S-Lactoylglutathione -> GSH + H+ + D-Lactate  (cytosol)

10. NTP:pyruvate O2-phosphotransferase, EC 2.7.1.40
   Phosphoenolpyruvate + NDP -> Pyruvate + NTP  (cytosol)

11. (R)-S-Lactoylglutathione methylglyoxal-lyase (isomerizing), EC 4.4.1.5
   (R)-S-Lactoylglutathione -> GSH + 2-Oxopropanal  (cytosol)

Subsystem: Pyruvate metabolism